bin31_SPAdes_re-assembly_contigs.fa_assembly.RAST.mdl (vicru93/Community-scale-metabolic-modelling-in-AD): Folate biosynthesis
Organism: an organism or community that the file does not name
12 reactions and 18 genes.
The model file names no subsystems; reactions are grouped by the subsystem or pathway that their identifiers have in BiGG, VMH, KEGG or MetaCyc, so a group may be only a fragment of its pathway.

1. ATP:2-amino-4-hydroxy-6-hydroxymethyl-7,8-dihydropteridine 6'-pyrophosphotransferase (rxn02503_c0), EC 2.7.6.3
   ATP + 6-hydroxymethyl dihydropterin -> AMP + H+ + 2-Amino-4-hydroxy-6-hydroxymethyl-7-8-dihydropteridinediphosphate  (cytosol)
   Genes: bin31_SPAdes_re-assembly_contigs.fa_assembly.RAST.CDS.29_mRNA and bin31_SPAdes_re-assembly_contigs.fa_assembly.RAST.CDS.29

2. 2-amino-4-hydroxy-6-hydroxymethyl-7,8-dihydropteridine-diphosphate:4-aminobenzoate 2-amino-4-hydroxydihydropteridine-6-methenyltransferase (rxn02201_c0), EC 2.5.1.15
   ABEE + 2-Amino-4-hydroxy-6-hydroxymethyl-7-8-dihydropteridinediphosphate -> PPi + H+ + Dihydropteroate  (cytosol)
   Genes: (bin31_SPAdes_re-assembly_contigs.fa_assembly.RAST.CDS.1057 and bin31_SPAdes_re-assembly_contigs.fa_assembly.RAST.CDS.1057_mRNA) or (bin31_SPAdes_re-assembly_contigs.fa_assembly.RAST.CDS.29_mRNA and bin31_SPAdes_re-assembly_contigs.fa_assembly.RAST.CDS.29)

3. 2-amino-4-hydroxy-6-hydroxymethyl-7,8-dihydropteridine:4-aminobenzoate 2-amino-4-hydroxydihydropteridine-6-methenyltransferase (rxn02200_c0), EC 2.5.1.15
   ABEE + 6-hydroxymethyl dihydropterin <-> H2O + Dihydropteroate  (cytosol)
   Genes: (bin31_SPAdes_re-assembly_contigs.fa_assembly.RAST.CDS.1057 and bin31_SPAdes_re-assembly_contigs.fa_assembly.RAST.CDS.1057_mRNA) or (bin31_SPAdes_re-assembly_contigs.fa_assembly.RAST.CDS.29_mRNA and bin31_SPAdes_re-assembly_contigs.fa_assembly.RAST.CDS.29)

4. 7,8-dihydropteroate:L-glutamate ligase (ADP-forming) (rxn01603_c0), EC 6.3.2.12, 6.3.2.17
   ATP + L-Glutamate + Dihydropteroate -> ADP + Phosphate + H+ + Dihydrofolate  (cytosol)
   Genes: bin31_SPAdes_re-assembly_contigs.fa_assembly.RAST.CDS.1988 and bin31_SPAdes_re-assembly_contigs.fa_assembly.RAST.CDS.1025

5. GTP 8,9-hydrolase (rxn00302_c0), EC 3.5.4.16
   H2O + GTP -> Formamidopyrimidine nucleoside triphosphate  (cytosol)
   Genes: bin31_SPAdes_re-assembly_contigs.fa_assembly.RAST.CDS.427

6. formamidopyrimidine nucleoside triphosphate amidohydrolase (rxn03419_c0), EC 3.5.4.16
   H2O + Formamidopyrimidine nucleoside triphosphate <-> Formate + H+ + 2,5-Diaminopyrimidine nucleoside triphosphate  (cytosol)
   Genes: bin31_SPAdes_re-assembly_contigs.fa_assembly.RAST.CDS.427

7. 2,5-Diaminopyrimidine nucleoside triphosphate mutase (rxn03421_c0), EC 3.5.4.16
   2,5-Diaminopyrimidine nucleoside triphosphate <-> 2,5-Diamino-6-(5'-triphosphoryl-3',4'-trihydroxy-2'-oxopentyl)- amino-4-oxopyrimidine  (cytosol)
   Genes: bin31_SPAdes_re-assembly_contigs.fa_assembly.RAST.CDS.427

8. 2-Amino-4-hydroxy-6-(erythro-1,2,3-trihydroxypropyl) dihydropteridine triphosphate hydrolase (rxn03174_c0), EC 3.5.4.16
   2,5-Diamino-6-(5'-triphosphoryl-3',4'-trihydroxy-2'-oxopentyl)- amino-4-oxopyrimidine -> H2O + 7,8-Dihydroneopterin 3'-triphosphate  (cytosol)
   Genes: bin31_SPAdes_re-assembly_contigs.fa_assembly.RAST.CDS.427 or bin31_SPAdes_re-assembly_contigs.fa_assembly.RAST.CDS.593

9. 2-Amino-4-hydroxy-6-(erythro-1,2,3-trihydroxypropyl) dihydropteridine triphosphate phosphohydrolase (alkaline optimum) (rxn03167_c0), EC 3.1.3.1
   3 H2O + 7,8-Dihydroneopterin 3'-triphosphate -> 3 Phosphate + 3 H+ + Dihydroneopterin  (cytosol)
   Genes: bin31_SPAdes_re-assembly_contigs.fa_assembly.RAST.CDS.761_mRNA and bin31_SPAdes_re-assembly_contigs.fa_assembly.RAST.CDS.1996 and bin31_SPAdes_re-assembly_contigs.fa_assembly.RAST.CDS.1289 and bin31_SPAdes_re-assembly_contigs.fa_assembly.RAST.CDS.1996_mRNA and bin31_SPAdes_re-assembly_contigs.fa_assembly.RAST.CDS.1289_mRNA and bin31_SPAdes_re-assembly_contigs.fa_assembly.RAST.CDS.761

10. 7,8-dihydroneopterin 3'-triphosphate acetaldehyde-lyase (6-carboxy-5,6,7,8-tetrahydropterin and triphosphate-forming) (rxn16806_c0), EC 4.1.2.50
   H2O + 7,8-Dihydroneopterin 3'-triphosphate <-> H+ + Acetaldehyde + Triphosphate + 2-amino-4-oxo-3,4,5,6,7,8-hexahydropteridine-6-carboxylate  (cytosol)
   Genes: bin31_SPAdes_re-assembly_contigs.fa_assembly.RAST.CDS.553 and bin31_SPAdes_re-assembly_contigs.fa_assembly.RAST.CDS.553_mRNA

11. 6-carboxy-5,6,7,8-tetrahydropterin ammonia-lyase (rxn39964_c0), EC 4.3.99.3
   H+ + 2-amino-4-oxo-3,4,5,6,7,8-hexahydropteridine-6-carboxylate -> NH3 + 2-amino-4-oxo-4,7-dihydro-3H-pyrrolo[2,3-d]pyrimidine-5-carboxylate  (cytosol)
   Genes: bin31_SPAdes_re-assembly_contigs.fa_assembly.RAST.CDS.2259 and bin31_SPAdes_re-assembly_contigs.fa_assembly.RAST.CDS.2259_mRNA

12. Tetrahydrofolate:L-glutamate gamma-ligase (ADP-forming) (rxn00689_c0), EC 6.3.2.17
   ATP + L-Glutamate + Tetrahydrofolate -> ADP + Phosphate + H+ + THF-L-glutamate  (cytosol)
   Genes: bin31_SPAdes_re-assembly_contigs.fa_assembly.RAST.CDS.1988 and bin31_SPAdes_re-assembly_contigs.fa_assembly.RAST.CDS.1025

Genes: bin31_SPAdes_re-assembly_contigs.fa_assembly.RAST.CDS.1057, bin31_SPAdes_re-assembly_contigs.fa_assembly.RAST.CDS.1057_mRNA, bin31_SPAdes_re-assembly_contigs.fa_assembly.RAST.CDS.29_mRNA, bin31_SPAdes_re-assembly_contigs.fa_assembly.RAST.CDS.29, bin31_SPAdes_re-assembly_contigs.fa_assembly.RAST.CDS.427, bin31_SPAdes_re-assembly_contigs.fa_assembly.RAST.CDS.593, bin31_SPAdes_re-assembly_contigs.fa_assembly.RAST.CDS.761_mRNA, bin31_SPAdes_re-assembly_contigs.fa_assembly.RAST.CDS.1996, bin31_SPAdes_re-assembly_contigs.fa_assembly.RAST.CDS.1289, bin31_SPAdes_re-assembly_contigs.fa_assembly.RAST.CDS.1996_mRNA, bin31_SPAdes_re-assembly_contigs.fa_assembly.RAST.CDS.1289_mRNA, bin31_SPAdes_re-assembly_contigs.fa_assembly.RAST.CDS.761, bin31_SPAdes_re-assembly_contigs.fa_assembly.RAST.CDS.1988, bin31_SPAdes_re-assembly_contigs.fa_assembly.RAST.CDS.1025, bin31_SPAdes_re-assembly_contigs.fa_assembly.RAST.CDS.2259, bin31_SPAdes_re-assembly_contigs.fa_assembly.RAST.CDS.2259_mRNA, bin31_SPAdes_re-assembly_contigs.fa_assembly.RAST.CDS.553, bin31_SPAdes_re-assembly_contigs.fa_assembly.RAST.CDS.553_mRNA